One subsystem of GCF_000154205.1_ASM15420v1_genomic (zimmmermann-kogadeeva-group/GEMsembler), a genome-scale metabolic model of an organism or community that the file does not name: 6 reactions and 2 genes.

1. Acyl-CoA:glycerone-phosphate O-acyltransferase, EC 2.3.1.42
   Glycerone-phosphate + Acyl-CoA => CoA + Acylglycerone phosphate  (cytosol)
   Genes: NZ_DS362234.1_102780_101656

2. rxn07261, EC 2.7.8.1
   2 H+ + CMP + Plasmenylethanolamine <=> CDPethanolamine + 1-Alkenyl-2-acylglycerol  (cytosol)
   Genes: NZ_DS362241.1_110447_109800

3. CDPethanolamine:1,2-diacylglycerol ethanolaminephosphotransferase, EC 2.7.8.1
   CDPethanolamine + 1,2-Diacyl-sn-glycerol <=> 2 H+ + CMP + Phosphatidylethanolamine  (cytosol)
   Genes: NZ_DS362241.1_110447_109800

4. CDPethanolamine:1-alkyl-2-acylglycerol ethanolaminephosphotransferase, EC 2.7.8.1
   CDPethanolamine + 1-Alkyl-2-acylglycerol <=> 2 H+ + CMP + 1-Alkyl-2-acylglycerophosphoethanolamine  (cytosol)
   Genes: NZ_DS362241.1_110447_109800

5. ethanolamine phosphotransferase, EC 2.7.8.1
   H+ + CMP + Phosphatidylethanolamine (Ecoli) <=> CDPethanolamine + 1,2-Diacyl-sn-glycerol  (cytosol)
   Genes: NZ_DS362241.1_110447_109800

6. CMP-2-aminoethylphosphonate:1,2-diacylglycerol ethanolaminephosphotransferase, EC 2.7.8.1
   1,2-Diacyl-sn-glycerol + CMPciliatine <=> 2 H+ + CMP + Diacylglyceryl-2-aminoethylphosphonate  (cytosol)
   Genes: NZ_DS362241.1_110447_109800

Subsystem: plasmalogen biosynthesis I (aerobic)